CMP-legionaminate biosynthesis I in an organism or community that the file does not name
Subsystem of SRR22360834_bin.7 (ParkinsonLab/Chicken_microbiome), a genome-scale metabolic model of an organism or community that the file does not name. It holds 3 reactions and 3 genes.

1. L-glutamine:D-fructose-6-phosphate isomerase (deaminating), EC 2.6.1.16, 5.3.1.19
   L-Glutamine + D-fructose-6-phosphate <-> L-Glutamate + D-Glucosamine phosphate  (cytosol)
   Genes: k141_23492_1870_29 or k141_39791_1850_30

2. L-glutamine:D-fructose-6-phosphate isomerase (deaminating), EC 2.6.1.16, 5.3.1.19
   L-Glutamine + 6-O-phosphonato-beta-D-fructofuranose <-> L-Glutamate + D-Glucosamine phosphate  (cytosol)
   Genes: k141_23492_1870_29 or k141_39791_1850_30

3. D-Glucosamine 1-phosphate 1,6-phosphomutase, EC 5.4.2.10
   D-Glucosamine1-phosphate <-> D-Glucosamine phosphate  (cytosol)
   Genes: k141_13543_23_1381

Genes: k141_23492_1870_29, k141_39791_1850_30, k141_13543_23_1381